One subsystem of Path2Models BMID000000140581, a genome-scale metabolic model of Rhodopseudomonas palustris (strain BisB18): 11 reactions and 13 genes.
The model assigns no subsystems; reactions are grouped by the KEGG pathway of their KEGG reaction, so a group may be only a fragment of its pathway. Arrows are two-way because the pipeline did not curate directions.

reaction | equation | compartment | EC | gene rule | PMID
5,10-Methylenetetrahydrofolate:glycine hydroxymethyltransferase | (6R)-5,10-methylenetetrahydrofolate + H2O + glycine <-> L-serine + (6S)-5,6,7,8-tetrahydrofolate | intracellular | 2.1.2.1 | RPC_2659 or RPC_1570 or MetaCyc_GH3E_1625_MONOMER or MetaCyc_GH3E_2692_MONOMER | -
(5-Glutamyl)-peptide:amino-acid 5-glutamyltransferase | H2O + gamma-Glutamyl-beta-cyanoalanine <-> H(+) + 3-cyano-L-alaninate + L-glutamate | intracellular | 2.3.2.2 | RPC_0021 or RPC_1352 or RPC_2965 | -
gamma-Glutamyl-beta-aminopropiononitrile amidohydrolase | H2O + gamma-glutamyl-beta-aminopropiononitrile <-> β-aminopropionitrile + L-glutamate | intracellular | 2.3.2.2 | RPC_0021 or RPC_1352 or RPC_2965 | -
RXN-5341.c | H2O + linamarin <-> beta-D-glucose + 2-hydroxy-2-methylpropanenitrile | intracellular | 3.2.1.21 | RPC_1611 | -
RXN-9674.c | beta-D-glucose + (2R)-2-hydroxy-2-methylbutanenitrile <-> lotaustralin + H2O | intracellular | 3.2.1.21 | RPC_1611 | -
RXN-9588.c | H2O + dhurrin <-> beta-D-glucose + (S)-4-hydroxymandelonitrile | intracellular | 3.2.1.-, 3.2.1.21 | RPC_1611 | -
amygdalin beta-glucosidase | H2O + (R)-amygdalin <-> (R)-prunasin + D-glucopyranose | intracellular | 3.2.1.117, 3.2.1.21 | RPC_1611 | -
(R)-Prunasin beta-D-glucohydrolase | H2O + (R)-prunasin <-> mandelonitrile + D-glucopyranose | intracellular | 3.2.1.118, 3.2.1.21 | RPC_1611 | -
Formamide amidohydrolase | formamide + H2O <-> NH4(+) + formate | intracellular | 3.5.1.49 | MetaCyc_GH3E_3053_MONOMER | -
L-aspartate:ammonia ligase (AMP-forming) | H(+) + diphosphate(3-) + AMP + L-asparagine zwitterion <-> NH4(+) + ATP + L-aspartate(1-) | intracellular | 6.3.1.1, 6.3.5.4 | RPC_2050 or RPC_3874 or MetaCyc_GH3E_2075_MONOMER or MetaCyc_GH3E_3929_MONOMER | -
L-Asparagine amidohydrolase | NH4(+) + L-aspartate(1-) <-> L-asparagine zwitterion + H2O | intracellular | 3.5.1.1, 3.5.1.38, 3.5.5.4 | RPC_2050 or RPC_3874 | -

Subsystem: Cyanoamino acid metabolism